One subsystem of 1496.5909.PATRIC.KEGGprot.bhi (csbl/cdifficile_diet_interactions), a genome-scale metabolic model of an organism or community that the file does not name: 12 reactions and 37 genes.
The model file names no subsystems; reactions are grouped by the subsystem or pathway that their identifiers have in BiGG, VMH, KEGG or MetaCyc, so a group may be only a fragment of its pathway.
Identifiers like cdc:CD196_1901 are KEGG genes, often of other species, which seem to stand in for this genome's matching genes.

- N-Succinyl-L-2,6-diaminopimelate + 2-Oxoglutarate <=> N-Succinyl-L-2-amino-6-oxopimelate + L-Glutamate in the cytosol. N-Succinyl-L-2,6-Diaminoheptanedioate:2-Oxoglutarate Amino-Transferase (EC 2.6.1.17), encoded by cdc:CD196_1901.
- L-2-Aminoadipate + 2-Oxoglutarate <=> 2-Oxoadipate + L-Glutamate in the cytosol. 2-Aminoadipic Aminotransferase (EC 2.6.1.39), encoded by roc:HF520_02675 or cdc:CD196_2268 or dai:Desaci_2415 or cdc:CD196_3478 or mas:Mahau_2250 or cdrk:B9W14_12950 or cck:Ccar_08480 or aoe:Clos_1183 or dgi:Desgi_0526 or abac:LuPra_01103.
- tetrahydrodipicolinate + H2O + Succinyl-CoA <=> N-Succinyl-L-2-amino-6-oxopimelate + CoA in the cytosol. Succinyl-Coa:2,3,4,5-Tetrahydropyridine-2,6-Dicarboxylate N-Succinyltransferase (EC 2.3.1.117), encoded by cdc:CD196_3041.
- H2O + Acetyl-CoA + 2-Oxoglutarate => Homocitrate + CoA + H+ in the cytosol. Homocitrate Synthase (EC 2.3.3.14, 4.1.3.21), encoded by cdc:CD196_0781.
- N-Succinyl-L-2,6-diaminopimelate + H2O <=> LL-2,6-Diaminopimelate + Succinate in the cytosol. N-Succinyl-LL-2,6-diaminoheptanedioate amidohydrolase (EC 3.5.1.18), encoded by tli:Tlie_0019 or puf:UFO1_1051 or cdc:CD196_0152 or cdc:CD196_1852 or plx:CW734_04390 or bsj:UP17_02535 or lacy:A4V08_35160 or cdc:CD196_0307 or jeh:EJN90_09380 or pub:SAR11_0462.
- N-acetyl-LL-2,6-diaminopimelate + H2O <=> LL-2,6-Diaminopimelate + Acetate in the cytosol. N6-Acetyl-LL-2,6-diaminoheptanedioate amidohydrolase (EC 3.5.1.47), encoded by cdf:CD630_32210 or mpz:Marpi_0578.
- LL-2,6-Diaminopimelate <=> meso-2,6-Diaminopimelate in the cytosol. DAPE (EC 5.1.1.7), encoded by cdc:CD196_2430.
- meso-2,6-Diaminopimelate + H+ => L-Lysine + CO2 in the cytosol. DAP-decarboxylase (EC 4.1.1.20), encoded by caer:CSV91_01285 or cdc:CD196_1917 or cdc:CD196_1728.
- UDP-N-acetylmuramoyl-L-alanyl-D-glutamate + ATP + meso-2,6-Diaminopimelate => UDP-N-acetylmuramoyl-L-alanyl-D-gamma-glutamyl-meso-2-6-diaminopimelate + ADP + Phosphate + H+ in the cytosol. Udp-N-Acetylmuramoyl-L-Alanyl-D-Glutamate:(L)-Meso-2,6-Diaminoheptanedioate Gamma-Ligase (Adp-Forming) (EC 6.3.2.13), encoded by smur:BWP33_05770 or cdc:CD196_2505.
- Ala-Ala + UDP-N-acetylmuramoyl-L-alanyl-D-gamma-glutamyl-meso-2-6-diaminopimelate + ATP <=> UDP-N-acetylmuramoyl-L-alanyl-D-glutamyl-6-carboxy-L-lysyl-D-alanyl- D-alanine + ADP + Phosphate + H+ in the cytosol. UDP-N-acetylmuramoyl-L-alanyl-D-glutamyl-meso-2,6-diaminopimeloyl-D-alanyl-D-alanine synthetase (EC 6.3.2.10, 6.3.2.15), encoded by dsf:UWK_01734 or halk:CUU95_12670 or thu:AC731_011185 or cdc:CD196_2496.
- NAD + tetrahydrodipicolinate <=> Dihydrodipicolinate + NADH + H+ in the cytosol. (S)-2,3,4,5-tetrahydropyridine-2,6-dicarboxylate:NAD(P)+ oxidoreductase (EC 1.3.1.26), encoded by cdc:CD196_3040 or cdf:CD630_32290.
- NADP + tetrahydrodipicolinate <=> NADPH + H+ + Dihydrodipicolinate in the cytosol. (S)-2,3,4,5-tetrahydropyridine-2,6-dicarboxylate:NAD(P)+ oxidoreductase (EC 1.3.1.26), encoded by cdc:CD196_3040 or cdf:CD630_32290.

Genes: dsf:UWK_01734, halk:CUU95_12670, thu:AC731_011185, cdc:CD196_2496, caer:CSV91_01285, cdc:CD196_1917, cdc:CD196_1728, cdc:CD196_1901, roc:HF520_02675, cdc:CD196_2268, dai:Desaci_2415, cdc:CD196_3478, mas:Mahau_2250, cdrk:B9W14_12950, cck:Ccar_08480, aoe:Clos_1183, dgi:Desgi_0526, abac:LuPra_01103, cdc:CD196_0781, smur:BWP33_05770, cdc:CD196_2505, cdc:CD196_3041, tli:Tlie_0019, puf:UFO1_1051, cdc:CD196_0152, cdc:CD196_1852, plx:CW734_04390, bsj:UP17_02535, lacy:A4V08_35160, cdc:CD196_0307, jeh:EJN90_09380, pub:SAR11_0462, cdf:CD630_32210, mpz:Marpi_0578, cdc:CD196_2430, cdc:CD196_3040, cdf:CD630_32290

Subsystem: Lysine biosynthesis